Cardiolipin Biosynthesis CL(10:0/14:1(9Z)/16:0/28:1(11Z)) (SMP0003780, PW004578)

Organism: Saccharomyces cerevisiae
Category: Metabolite Pathway / Metabolic

Reactions and transport
1. Hydrogen Ion + Glycerone phosphate + NADPH => NADP + Glycerol 3-phosphate
2. (2E)-Hexadecenoyl-CoA + Glycerol 3-phosphate => Coenzyme A + 1-palmitoylglycerol 3-phosphate; enzyme: Glycerol-3-phosphate O-acyltransferase (GPT2, SCT1)
3. Palmityl-CoA + 1-palmitoylglycerol 3-phosphate => Coenzyme A + PA(10:0/14:1(9Z)); enzyme: oleoyl-CoA: lysophosphatidate acyltransferase (LOA1, ALE1, TGL4, SLC1, TGL5)
4. Transport: PA(10:0/14:1(9Z)) [Endoplasmic Reticulum] => PA(10:0/14:1(9Z)) [Mitochondrial Outer Membrane]; transporter: ERMES COMPLEX (MMM1, MDM12, MDM10, MDM34)
5. Transport: PA(10:0/14:1(9Z)) [Mitochondrial Outer Membrane] => PA(10:0/14:1(9Z)) [Inner Membrane]; transporter: Ups1/Mdm35p heterodimer (UPS1, MDM35)
6. Cytidine triphosphate + PA(10:0/14:1(9Z)) + Hydrogen Ion => CDP-DG(10:0/14:1(9Z)) + Pyrophosphate; enzyme: Phosphatidate cytidylyltransferase (CDS1, TAM41); EC 2.7.7.41
7. CDP-DG(10:0/14:1(9Z)) + Glycerol 3-phosphate => Cytidine monophosphate + PGP(16:0/16:0) + Hydrogen Ion; enzyme: CDP-diacylglycerol--glycerol-3-phosphate 3-phosphatidyltransferase (PGS1); EC 2.7.8.5
8. Water + PGP(16:0/16:0) => PG(16:0/16:0) + Phosphate; enzyme: Phosphatidylglycerophosphatase GEP4, mitochondrial (GEP4); EC 3.1.3.27
9. PG(16:0/16:0) + CDP-DG(16:0/28:1(11Z)) => Cytidine monophosphate + CL(10:0/14:1(9Z)/16:0/28:1(11Z)) + Hydrogen Ion; enzyme: Cardiolipin synthase (CMP-forming) (CRD1); EC 2.7.8.41
10. CL(10:0/14:1(9Z)/16:0/28:1(11Z)) => CL(10:0/14:1(9Z)/16:0/28:1(11Z)) (the change is not specified)
11. CL(10:0/14:1(9Z)/16:0/28:1(11Z)) => 1-MLCL(0:0/10:0/14:1(9Z)/16:0); enzyme: lipase Cldp1 (CENPK1137D_3078)
12. 1-MLCL(0:0/10:0/14:1(9Z)/16:0) => 2-MLCL(10:0/14:1(9Z)/16:0/0:0)
13. 2-MLCL(10:0/14:1(9Z)/16:0/0:0) => 2-MLCL(10:0/14:1(9Z)/16:0/0:0) (the change is not specified)
14. 2-MLCL(10:0/14:1(9Z)/16:0/0:0) => CL(10:0/14:1(9Z)/16:0/28:1(11Z)); enzyme: transacylase Taz1p (CENPK1137D_1833)

Proteins
Glycerol-3-phosphate O-acyltransferase 2 (GPT2, P36148); Glycerol-3-phosphate O-acyltransferase 1 (SCT1, P32784); acyl-CoA:lyso-phospholipid acyltransferase (ALE1, Q08548); Probable 1-acyl-sn-glycerol-3-phosphate acyltransferase (SLC1, P33333); Lipase 4 (TGL4, P36165); Lysophosphatidic acid:oleoyl-CoA acyltransferase 1 (LOA1, Q06508); Lipase 5 (TGL5, Q12043); CDP-diacylglycerol--glycerol-3-phosphate 3-phosphatidyltransferase (PGS1, P25578); Phosphatidate cytidylyltransferase, mitochondrial (TAM41, P53230); Phosphatidylglycerophosphatase GEP4, mitochondrial (GEP4, P38812); Protein UPS1, mitochondrial (UPS1, Q05776); Mitochondrial distribution and morphology protein 34 (MDM34, P53083); Phosphatidate cytidylyltransferase (CDS1, P38221); Mitochondrial distribution and morphology protein 35 (MDM35, O60200); Maintenance of mitochondrial morphology protein 1 (MMM1, P41800); Mitochondrial distribution and morphology protein 10 (MDM10, P18409); Mitochondrial distribution and morphology protein 12 (MDM12, Q92328); Cardiolipin synthase (CMP-forming) (CRD1, Q07560); lipase Cldp1 (CENPK1137D_3078, N1P9W4); transacylase Taz1p (CENPK1137D_1833, N1NWI7)

Metabolites
(2E)-Hexadecenoyl-CoA; 1-MLCL(0:0/10:0/14:1(9Z)/16:0); 1-palmitoylglycerol 3-phosphate; 2-MLCL(10:0/14:1(9Z)/16:0/0:0); CDP-DG(10:0/14:1(9Z)); CDP-DG(16:0/28:1(11Z)); CL(10:0/14:1(9Z)/16:0/28:1(11Z)); Coenzyme A; Cytidine monophosphate; Cytidine triphosphate; Glycerol 3-phosphate; Glycerone phosphate; Hydrogen Ion; NADP; NADPH; PA(10:0/14:1(9Z)); PG(16:0/16:0); PGP(16:0/16:0); Palmityl-CoA; Phosphate; Pyrophosphate; Water

Summary
The biosynthesis of cardiolipin (CL) begins in the endoplasmic reticulum. Glycerone phosphate interacts with an NADPH resulting in the release of NADP and glycerol 3-phosphate. Glycerol 3-phosphate reacts with glycerol-3-phosphate O-acyltransferase resulting in the release of 1-acyl-sn-glycerol 3-phosphate (lysophosphatidic acid or LysoPA). The resulting compound reacts with an acyl-CoA via lysophosphatidate acyltransferase, resulting in the release of a phosphatidic acid (PA or 1,2-diacyl-sn-glycerol 3-phosphate). Phosphatidic acid is transported to the mitochondrial outer membrane. Once in, it gets transported into the mitochondrial inner membrane. The phosphatidic acid reacts with cytidine triphosphate through a phosphatidate cytidyltransferase resulting in the release of a CDP-diacylglycerol (CDP-DG). The resulting compound reacts with a glycerol 3-phosphate through a CDP-diacylglycerol-glycerol-3-phosphate 3-phosphatidyltransferase resulting in the release of cytidine monophosphate and phosphatidylglycerophosphate (PGP). PGP reacts with phosphatidylglycerophosphatase GEP4 resulting in the release of phosphatidylglycerol (PG). PG reacts with a CDP-DG through a cardiolipin synthase resulting in the release of CL and cytidine monophosphate. Cardiolipin remodelling begins with the removal of an acyl chain to form 1-monolysocardiolipin (1-MLCL) via the lipase Cld1p. This is followed by the enzyme Taz1p transferring an acyl chain from a phospholipid (e.g. phosphatidylcholine) to reform cardiolipin.

References
PMID 8196651, PMID 7961476, PMID 15210723, PMID 7476212, PMID 8789261, PMID 9169874, PMID 11544256, PMID 8196765, PMID 24374639, PMID 7608137, PMID 1332308, PMID 8972579, PMID 8203164